One subsystem of AGORA2 Enterococcus casseliflavus EC10, a genome-scale metabolic model of Enterococcus casseliflavus EC10, version 2.01: 148 reactions and 126 genes.

1. Demand for ATP, Cytosolic
   ATP + H2O => ADP + H+ + phosphate  (cytosol)

2. DNA replication
   => DNA replication  (cytosol)
   Genes: (WP_005230819.1 or ssb [WP_005226365.1] or ECAG_RS08585 or WP_005230854.1 or ECAG_RS16170 or WP_034868367.1) and unknown gene and ECAG_RS12600 and ECAG_RS08615 and ECAG_RS12550 and ECAG_RS15580 and ECAG_RS04130 and ECAG_RS07150 and (ECAG_RS12855 or ECAG_RS12245) and (gyrB [WP_005226359.1] or ECAG_RS08600) and ECAG_RS04125 and ECAG_RS13770 and ECAG_RS08620 and (ECAG_RS08595 or WP_005226360.1) and ECAG_RS13745 and ECAG_RS13360 and ECAG_RS04280 and (topA [WP_005229621.1] or ECAG_RS13310) and (P0G38_RS05535 [WP_005229314.1] or ECAG_RS12545) and (ECAG_RS12505 or WP_005229293.1) and ECAG_RS14580 and ECAG_RS13365 and unknown gene

3. Protein biosynthesis
   => Protein biosynthesis  (cytosol)
   Genes: unknown gene and ECAG_RS10365 and ECAG_RS14585 and ECAG_RS08580 and ECAG_RS04895 and ECAG_RS07345 and ECAG_RS07310 and ECAG_RS04135 and ECAG_RS07320 and ECAG_RS07250 and ECAG_RS09715 and ECAG_RS07325 and ECAG_RS07260 and (WP_005230749.1 or ECAG_RS14705) and ECAG_RS07380 and ECAG_RS08835 and ECAG_RS08495 and ECAG_RS13715 and ECAG_RS07350 and ECAG_RS01085 and ECAG_RS07370 and ECAG_RS15405 and ECAG_RS13705 and ECAG_RS07330 and ECAG_RS03295 and ECAG_RS09875 and unknown gene and ECAG_RS13710 and ECAG_RS12805 and ECAG_RS03065 and ECAG_RS07415 and ECAG_RS05190 and ECAG_RS08990 and (ECAG_RS13670 or ECAG_RS12705 or ECAG_RS01080) and ECAG_RS07340 and ECAG_RS08590 and ECAG_RS07300 and ECAG_RS13015 and ECAG_RS11965 and ECAG_RS00125 and ECAG_RS07305 and ECAG_RS14680 and ECAG_RS03055 and unknown gene and ECAG_RS09950 and ECAG_RS03835 and ECAG_RS07335 and ECAG_RS12815 and ECAG_RS03455 and ECAG_RS07290 and ECAG_RS03515 and ECAG_RS04145 and ECAG_RS07375 and ECAG_RS07295 and ECAG_RS07355 and ECAG_RS07360 and (ECAG_RS12265 or ECAG_RS01090) and ECAG_RS10060 and ECAG_RS05195 and (ECAG_RS15570 or WP_005230315.1) and ECAG_RS08505 and ECAG_RS07285 and ECAG_RS07045 and ECAG_RS15410 and ECAG_RS07315 and ECAG_RS07265 and ECAG_RS10055 and ECAG_RS05185 and ECAG_RS03520 and ECAG_RS11995 and ECAG_RS07210 and ECAG_RS04140 and ECAG_RS09945 and ECAG_RS07410 and ECAG_RS11770 and ECAG_RS08570 and ECAG_RS07365

4. RNA transcription
   => RNA transcription  (cytosol)
   Genes: ECAG_RS15485 and unknown gene and ECAG_RS15480 and ECAG_RS07255 and (WP_015510644.1 or ECAG_RS08625) and ECAG_RS11990 and ECAG_RS03855 and ECAG_RS00810 and unknown gene and (rnc [WP_005227136.1] or WP_005226405.1 or ECAG_RS07155) and (rpoD [WP_005229298.1] or ECAG_RS12510) and ECAG_RS12655 and ECAG_RS00815

Boundary reactions, cytosol, leaves the system: 4-Hydroxy-benzyl alcohol; 5-deoxyribose; Hydroquinone; teichuronic acid (GlcA + GalNac, 45 repeating unit).

Boundary reactions, cytosol, both ways: 4,5-dihydroxy-2,3-pentanedione; Produced biomass; Peptidoglycan polymer (n-1 subunits).

Boundary reactions, extracellular space, both ways: 1,5-Diaminopentane; 4-Aminobutanoate; 4-Amino-5-hydroxymethyl-2-methylpyrimidine; 5-Fluorouracil; chenodeoxycholate; Acetate; Acetaldehyde; N-acetyl-D-glucosamine; Adenosylcobalamin; L-alanyl-L-aspartate; L-alanyl-L-glutamine; L-alanyl-L-glutamate; L-alanylglycine; L-alanyl-L-histidine; L-alanyl-L-leucine; L-alanyl-L-threonine; L-arabinose; Arabinotriose; Arbutin; L-arginine; Arsenobetaine; Biotin; calcium(2+); Cob(I)alamin; Cob(II)alamin; Cadmium; cellobiose; L-cysteinylglycine; Choline; Cholate; Choline sulfate; Citrate; Chloride; Carbon dioxide; Co2+; L-Carnitine; chromate; crotonobetaine; Cu2+; deoxycholic acid; Gemcitabine; 2,2-Difluorodeoxyuridine; glycochenodeoxycholate; Ethanol; 5-Fluorocytosine; Fe2+; Fe3+; Ferrichrome; Folate; Formate; D-Fructose; D-Galactose; galactitol; D-Glucosamine; gamma-butyrobetaine; glycocholate; D-glucose; D-gluconate; L-glutamine; L-glutamate; Glycine; Glycyl-L-asparagine; Glycyl-L-aspartate; glycine betaine; Glycerol; Glycerol 3-phosphate; Gly-Cys; Glycyl-L-glutamine; Glycyl-L-glutamate; Glycylleucine; Glycyl-L-methionine; Glycylphenylalanine; Glycylproline; Glycyl-L-tyrosine; proton; Water; Hg2+; Hypoxanthine; L-isoleucine; Indole; Chicory inulin; potassium; L-lactate; Lactulose; Lactose; L-leucine; Maltose; Maltohexaose; maltotriose; D-Mannose; mannotriose (beta-1,4); Melibiose; D-Methionine; L-methionine; L-methionyl-L-alanine; L-methionine-R-sulfoxide; L-Methionine Sulfoxide; magnesium; Mn2+; D-Mannitol; Sodium; Nicotinate; Ammonium; Nitrite; O2; octadecanoate (n-C18:0); Ornithine; Lead; Protoheme; hydrogenphosphate; Diphosphate; L-proline; Putrescine; Ubiquinone-8; D-ribose; Riboflavin; Salicin; D-glucitol; L-serine; Siroheme; sulfate; Spermidine; Stachyose; Succinate; Sucrose; Taurine; taurocholate; taurochenodeoxycholate; Taurodeoxycholic acid; Thiamin; Trehalose; uracil; Urea; L-valine; Xanthine; aldehydo-D-xylose; Zinc.

Genes: WP_005230819.1, ssb, ECAG_RS08585, WP_005230854.1, ECAG_RS16170, WP_034868367.1, ECAG_RS12600, ECAG_RS08615, ECAG_RS12550, ECAG_RS15580, ECAG_RS04130, ECAG_RS07150, ECAG_RS12855, ECAG_RS12245, gyrB, ECAG_RS08600, ECAG_RS04125, ECAG_RS13770, ECAG_RS08620, ECAG_RS08595, WP_005226360.1, ECAG_RS13745, ECAG_RS13360, ECAG_RS04280, topA, ECAG_RS13310, P0G38_RS05535, ECAG_RS12545, ECAG_RS12505, WP_005229293.1, ECAG_RS14580, ECAG_RS13365, ECAG_RS10365, ECAG_RS14585, ECAG_RS08580, ECAG_RS04895, ECAG_RS07345, ECAG_RS07310, ECAG_RS04135, ECAG_RS07320, ECAG_RS07250, ECAG_RS09715, ECAG_RS07325, ECAG_RS07260, WP_005230749.1, ECAG_RS14705, ECAG_RS07380, ECAG_RS08835, ECAG_RS08495, ECAG_RS13715, ECAG_RS07350, ECAG_RS01085, ECAG_RS07370, ECAG_RS15405, ECAG_RS13705, ECAG_RS07330, ECAG_RS03295, ECAG_RS09875, ECAG_RS13710, ECAG_RS12805, ECAG_RS03065, ECAG_RS07415, ECAG_RS05190, ECAG_RS08990, ECAG_RS13670, ECAG_RS12705, ECAG_RS01080, ECAG_RS07340, ECAG_RS08590, ECAG_RS07300, ECAG_RS13015, ECAG_RS11965, ECAG_RS00125, ECAG_RS07305, ECAG_RS14680, ECAG_RS03055, ECAG_RS09950, ECAG_RS03835, ECAG_RS07335, ECAG_RS12815, ECAG_RS03455, ECAG_RS07290, ECAG_RS03515, ECAG_RS04145, ECAG_RS07375, ECAG_RS07295, ECAG_RS07355, ECAG_RS07360, ECAG_RS12265, ECAG_RS01090, ECAG_RS10060, ECAG_RS05195, ECAG_RS15570, WP_005230315.1, ECAG_RS08505, ECAG_RS07285, ECAG_RS07045, ECAG_RS15410, ECAG_RS07315, ECAG_RS07265, ECAG_RS10055, ECAG_RS05185, ECAG_RS03520, ECAG_RS11995, ECAG_RS07210, ECAG_RS04140, ECAG_RS09945, ECAG_RS07410, ECAG_RS11770, ECAG_RS08570, ECAG_RS07365, ECAG_RS15485, ECAG_RS15480, ECAG_RS07255, WP_015510644.1, ECAG_RS08625, ECAG_RS11990, ECAG_RS03855, ECAG_RS00810, rnc, WP_005226405.1, ECAG_RS07155, rpoD, ECAG_RS12510, ECAG_RS12655, ECAG_RS00815

Subsystem: Exchange/demand reaction